Streptomycin biosynthesis in an organism or community that the file does not name
Subsystem of bin79.mdl (vicru93/Community-scale-metabolic-modelling-in-AD), a genome-scale metabolic model of an organism or community that the file does not name. It holds 6 reactions and 16 genes.
The model file names no subsystems; reactions are grouped by the subsystem or pathway that their identifiers have in BiGG, VMH, KEGG or MetaCyc, so a group may be only a fragment of its pathway.

1. dTTP:alpha-D-glucose-1-phosphate thymidylyltransferase (rxn01675_c0), EC 2.7.7.24
   Glucose-1-phosphate + TTP => PPi + dTDPglucose  (cytosol)
   Genes: bin79.fa_assembly.RAST.CDS.118_mRNA and bin79.fa_assembly.RAST.CDS.118 and bin79.fa_assembly.RAST.CDS.483 and bin79.fa_assembly.RAST.CDS.483_mRNA

2. dTDPglucose 4,6-hydro-lyase (rxn01997_c0), EC 4.2.1.46
   dTDPglucose => H2O + dTDP-4-oxo-6-deoxy-D-glucose  (cytosol)
   Genes: bin79.fa_assembly.RAST.CDS.482 and bin79.fa_assembly.RAST.CDS.482_mRNA

3. dTDP-4-dehydro-6-deoxy-D-glucose 3,5-epimerase (rxn02000_c0), EC 5.1.3.13
   dTDP-4-oxo-6-deoxy-D-glucose <=> dTDP-4-oxo-L-rhamnose  (cytosol)
   Genes: bin79.fa_assembly.RAST.CDS.481_mRNA and bin79.fa_assembly.RAST.CDS.481

4. dTDP-6-deoxy-L-mannose:NADP+ 4-oxidoreductase (rxn02003_c0), EC 1.1.1.133
   NADP + dTDP-rhamnose <=> NADPH + H+ + dTDP-4-oxo-L-rhamnose  (cytosol)
   Genes: bin79.fa_assembly.RAST.CDS.1855 and bin79.fa_assembly.RAST.CDS.484 and bin79.fa_assembly.RAST.CDS.1855_mRNA and bin79.fa_assembly.RAST.CDS.484_mRNA

5. 1D-myo-Inositol 3-phosphate phosphohydrolase (rxn00883_c0), EC 3.1.3.25
   H2O + Inositol 3-phosphate => Phosphate + L-Inositol  (cytosol)
   Genes: bin79.fa_assembly.RAST.CDS.1400_mRNA and bin79.fa_assembly.RAST.CDS.1400

6. myo-Inositol:NAD+ 2-oxidoreductase (rxn00879_c0), EC 1.1.1.18
   NAD + L-Inositol <=> NADH + H+ + 2-Inosose  (cytosol)
   Genes: bin79.fa_assembly.RAST.CDS.47 and bin79.fa_assembly.RAST.CDS.47_mRNA